Metabolic pathways - Campylobacter coli RM5611 (part 4 of 5)
KEGG pathway ccoi01100
Organism: Campylobacter coli RM5611 (Prokaryotes > Bacteria > Campylobacterota > Campylobacter)
The steps and any description are KEGG's general ones. This genome's genes are matched to them by orthology.

[Thiamine salvage pathway, HMP/HET => TMP (module M00899, partly present)]
2) New starting compound: 4-Amino-5-hydroxymethyl-2-methylpyrimidine <=> 4-Amino-2-methyl-5-(phosphooxymethyl)pyrimidine. ATP + 4-Amino-5-hydroxymethyl-2-methylpyrimidine <=> ADP + 4-Amino-2-methyl-5-(phosphooxymethyl)pyrimidine (R03471, EC 2.7.1.49). Catalysed by hydroxymethylpyrimidine/phosphomethylpyrimidine kinase: YSU_03610.
3) 4-Amino-2-methyl-5-(phosphooxymethyl)pyrimidine <=> 4-Amino-5-hydroxymethyl-2-methylpyrimidine diphosphate. Reaction R04509 (YSU_03610), as in step 7 of module M00127.
4) 4-Amino-5-hydroxymethyl-2-methylpyrimidine diphosphate + 4-Methyl-5-(2-phosphooxyethyl)thiazole <=> Thiamin monophosphate. 4-Amino-5-hydroxymethyl-2-methylpyrimidine diphosphate + 4-Methyl-5-(2-phosphooxyethyl)thiazole <=> Diphosphate + Thiamin monophosphate (R03223, EC 2.5.1.3). Catalysed by thiamine-phosphate pyrophosphorylase: YSU_03615, YSU_03835.

[UDP-Glc biosynthesis, Glc => UDP-Glc (module M00549, partly present)]
1) alpha-D-Glucose <=> alpha-D-Glucose 6-phosphate. Reaction R01786 or R02189. No gene is listed for this step.
2) alpha-D-Glucose 6-phosphate <=> D-Glucose 1-phosphate. D-Glucose 1-phosphate <=> alpha-D-Glucose 6-phosphate (R00959, EC 5.4.2.2). Catalysed by phosphomannomutase / phosphoglucomutase: YSU_01865.
3) D-Glucose 1-phosphate <=> UDP-glucose. UTP + D-Glucose 1-phosphate <=> Diphosphate + UDP-glucose (R00289, EC 2.7.7.9). Catalysed by UTP--glucose-1-phosphate uridylyltransferase: YSU_01245.

[Phosphatidylethanolamine (PE) biosynthesis, PA => PS => PE (module M00093, partly present)]
1) Phosphatidate <=> CDP-diacylglycerol. CTP + Phosphatidate <=> Diphosphate + CDP-diacylglycerol (R01799, EC 2.7.7.41). Catalysed by phosphatidate cytidylyltransferase: YSU_02155.
2) CDP-diacylglycerol <=> Phosphatidylserine. Reaction R01800. No gene is listed for this step.
3) Phosphatidylserine <=> Phosphatidylethanolamine. Phosphatidylserine <=> Phosphatidylethanolamine + CO2 (R02055, EC 4.1.1.65). Catalysed by phosphatidylserine decarboxylase: YSU_03420, YSU_04815.

[dTDP-L-Rha biosynthesis, Glc-1P => dTDP-L-Rha (module M00793, partly present)]
1) D-Glucose 1-phosphate <=> dTDP-glucose. dTTP + D-Glucose 1-phosphate <=> Diphosphate + dTDP-glucose (R02328, EC 2.7.7.24). Catalysed by glucose-1-phosphate thymidylyltransferase: YSU_03265.
2) dTDP-glucose <=> dTDP-4-oxo-6-deoxy-D-glucose. dTDP-glucose <=> dTDP-4-oxo-6-deoxy-D-glucose + H2O (R06513, EC 4.2.1.46). Catalysed by dTDP-glucose 4,6-dehydratase: YSU_03270.
3) dTDP-4-oxo-6-deoxy-D-glucose <=> dTDP-4-dehydro-beta-L-rhamnose. Reaction R06514. No gene is listed for this step.
4) dTDP-4-dehydro-beta-L-rhamnose <=> dTDP-L-rhamnose. Reaction R02777. No gene is listed for this step.

[Guanine ribonucleotide degradation, GMP => Urate (module M00959, partly present)]
1) GMP <=> Guanosine. GMP + H2O <=> Guanosine + Orthophosphate (R01227, EC 3.1.3.5). Catalysed by 5'/3'-nucleotidase: YSU_07425.
2) Guanosine <=> Guanine. Guanosine + Orthophosphate <=> Guanine + alpha-D-Ribose 1-phosphate (R02147, EC 2.4.2.1). Catalysed by purine-nucleoside/S-methyl-5'-thioadenosine phosphorylase / adenosine deaminase: YSU_02915.
3) Guanine <=> Xanthine. Reaction R01676. No gene is listed for this step.
4) Xanthine <=> Urate. Reaction R02103 or R02107. No gene is listed for this step.

[GDP-DDmanHep biosynthesis, sedoheptulose-7P => GDP-DDmanHep (module M01028, partly present)]
1) Sedoheptulose 7-phosphate <=> D-glycero-alpha-D-manno-Heptose 7-phosphate (R09769, EC 5.3.1.28). Catalysed by D-sedoheptulose 7-phosphate isomerase: YSU_03250.
2) D-glycero-alpha-D-manno-Heptose 7-phosphate <=> D-glycero-alpha-D-manno-Heptose 1,7-bisphosphate. Reaction R09770. No gene is listed for this step.
3) D-glycero-alpha-D-manno-Heptose 1,7-bisphosphate <=> D-glycero-alpha-D-manno-Heptose 1-phosphate. D-glycero-alpha-D-manno-Heptose 1,7-bisphosphate + H2O <=> D-glycero-alpha-D-manno-Heptose 1-phosphate + Orthophosphate (R09771, EC 3.1.3.83). Catalysed by D-glycero-D-manno-heptose 1,7-bisphosphate phosphatase: YSU_03235.
4) D-glycero-alpha-D-manno-Heptose 1-phosphate <=> GDP-D-glycero-alpha-D-manno-heptose. Reaction R09772. No gene is listed for this step.

[Further reactions]
3-Oxopropanoate <=> 3-Hydroxypropanoate. 3-Hydroxypropanoate + NADP+ <=> 3-Oxopropanoate + NADPH + H+ (R09289, EC 1.1.1.-). Catalysed by 3-hydroxy acid dehydrogenase / malonic semialdehyde reductase: YSU_04880.
2-Hydroxymuconate <=> gamma-Oxalocrotonate (R03966, EC 5.3.2.6). Catalysed by 4-oxalocrotonate tautomerase: YSU_02645, YSU_07600.
2-Hydroxy-5-methyl-cis,cis-muconate <=> 2-Oxo-5-methyl-cis-muconate (R05389, EC 5.3.2.6). Catalysed by 4-oxalocrotonate tautomerase: YSU_02645, YSU_07600.
2-Oxoglutarate <=> L-Glutamate. L-Glutamate + NADP+ + H2O <=> 2-Oxoglutarate + Ammonia + NADPH + H+ (R00248, EC 1.4.1.13). Catalysed by glutamate synthase (NADPH) large chain: YSU_00065; glutamate synthase (NADPH) small chain: YSU_00070.
D-Erythrose 4-phosphate + Glycerone phosphate <=> Sedoheptulose 1,7-bisphosphate. Sedoheptulose 1,7-bisphosphate <=> Glycerone phosphate + D-Erythrose 4-phosphate (R01829, EC 4.1.2.13). Catalysed by fructose-bisphosphate aldolase, class II: YSU_02610.
L-Methionine <=> S-Adenosyl-L-methionine. Orthophosphate + Diphosphate + S-Adenosyl-L-methionine <=> ATP + L-Methionine + H2O (R00177, EC 2.5.1.6). Catalysed by S-adenosylmethionine synthetase: YSU_03510.
5'-Methylthioadenosine <=> 5-Methylthio-D-ribose. 5'-Methylthioadenosine + H2O <=> Adenine + 5-Methylthio-D-ribose (R01401, EC 3.2.2.9). Catalysed by adenosylhomocysteine/aminodeoxyfutalosine nucleosidase: YSU_08315.
5'-Methylthioadenosine <=> S-Methyl-5-thio-D-ribose 1-phosphate. 5'-Methylthioadenosine + Orthophosphate <=> Adenine + S-Methyl-5-thio-D-ribose 1-phosphate (R01402, EC 2.4.2.28). Catalysed by purine-nucleoside/S-methyl-5'-thioadenosine phosphorylase / adenosine deaminase: YSU_02915.
trans-Anhydromevalonate 5-phosphate <=> Isopentenyl phosphate. trans-Anhydromevalonate 5-phosphate <=> Isopentenyl phosphate + CO2 (R12895, EC 4.1.1.126). Catalysed by flavin prenyltransferase: YSU_05220.
L-Lysine <=> D-Lysine (R00460, EC 5.1.1.10). Catalysed by amino-acid racemase: YSU_00415.
alpha-D-Glucose 6-phosphate <=> beta-D-Glucose 6-phosphate (R02739, EC 5.3.1.9). Catalysed by glucose-6-phosphate isomerase: YSU_01250.
2-Phosphoglycolate <=> Glycolate. 2-Phosphoglycolate + H2O <=> Glycolate + Orthophosphate (R01334, EC 3.1.3.18). Catalysed by phosphoglycolate phosphatase: YSU_01540, YSU_02780.
Glycolate + Oxygen <=> Glyoxylate + Hydrogen peroxide (R00475, EC 1.1.3.15). Catalysed by glycolate dehydrogenase FAD-linked subunit: YSU_02935; glycolate dehydrogenase iron-sulfur subunit: YSU_04120.
Demethylmenaquinol <=> Menaquinol. Demethylmenaquinol + S-Adenosyl-L-methionine <=> Menaquinol + S-Adenosyl-L-homocysteine (R09736, EC 2.1.1.163). Catalysed by demethylmenaquinone methyltransferase / 2-methoxy-6-polyprenyl-1,4-benzoquinol methylase: YSU_07270.
4-Hydroxybenzoate + all-trans-Polyprenyl diphosphate <=> 4-Hydroxy-3-polyprenylbenzoate. all-trans-Polyprenyl diphosphate + 4-Hydroxybenzoate <=> 4-Hydroxy-3-polyprenylbenzoate + Diphosphate (R05000, EC 2.5.1.39). Catalysed by 4-hydroxybenzoate polyprenyltransferase: ubiA (YSU_08065).
4-Hydroxy-3-polyprenylbenzoate <=> 2-Polyprenylphenol. 2-Polyprenylphenol + CO2 <=> 4-Hydroxy-3-polyprenylbenzoate (R04985, EC 4.1.1.98). Catalysed by 4-hydroxy-3-polyprenylbenzoate decarboxylase: YSU_06135; flavin prenyltransferase: YSU_05220.
2-Methoxy-6-all-trans-polyprenyl-1,4-benzoquinol <=> 5-Methoxy-2-methyl-3-(all-trans-polyprenyl)benzene-1,4-diol. S-Adenosyl-L-methionine + 2-Methoxy-6-all-trans-polyprenyl-1,4-benzoquinol <=> S-Adenosyl-L-homocysteine + 5-Methoxy-2-methyl-3-(all-trans-polyprenyl)benzene-1,4-diol (R09737, EC 2.1.1.201). Catalysed by demethylmenaquinone methyltransferase / 2-methoxy-6-polyprenyl-1,4-benzoquinol methylase: YSU_07270.
Coproporphyrin III <=> Fe-coproporphyrin III. Fe-coproporphyrin III + 2 H+ <=> Coproporphyrin III + Fe2+ (R11329, EC 4.99.1.9). Catalysed by protoporphyrin/coproporphyrin ferrochelatase: YSU_06340.
Nicotinate D-ribonucleotide <=> Deamino-NAD+. ATP + Nicotinate D-ribonucleotide <=> Diphosphate + Deamino-NAD+ (R03005, EC 2.7.7.18). Catalysed by nicotinate-nucleotide adenylyltransferase: YSU_01885.
Deamino-NAD+ <=> NAD+. ATP + Deamino-NAD+ + Ammonia <=> AMP + Diphosphate + NAD+ (R00189, EC 6.3.1.5). Catalysed by NAD+ synthase: YSU_05005.
L-Leucine <=> 4-Methyl-2-oxopentanoate. L-Leucine + 2-Oxoglutarate <=> 4-Methyl-2-oxopentanoate + L-Glutamate (R01090, EC 2.6.1.42). Catalysed by branched-chain amino acid aminotransferase: YSU_07605.
D-Mannose 6-phosphate <=> D-Mannose 1-phosphate (R01818, EC 5.4.2.8). Catalysed by phosphomannomutase / phosphoglucomutase: YSU_01865.
Oxaloacetate <=> L-Aspartate. L-Aspartate + 2-Oxoglutarate <=> Oxaloacetate + L-Glutamate (R00355, EC 2.6.1.1). Catalysed by aspartate aminotransferase: YSU_05250.
Anthraniloyl-CoA <=> 2-Methylquinolin-4-ol. Anthraniloyl-CoA + 2 Malonyl-CoA <=> 2-Methylquinolin-4-ol + 3 CO2 + 3 CoA (R12049, EC 2.3.1.-). Catalysed by acyl carrier protein: YSU_02375, YSU_06680.
Indoleglycerol phosphate <=> Indole. Indoleglycerol phosphate <=> Indole + D-Glyceraldehyde 3-phosphate (R02340, EC 4.2.1.20). Catalysed by tryptophan synthase alpha chain: YSU_07135; tryptophan synthase beta chain: YSU_07140.
Acetate <=> Acetyl-CoA. ATP + Acetate + CoA <=> AMP + Diphosphate + Acetyl-CoA (R00235, EC 6.2.1.1). Catalysed by acetyl-CoA synthetase: YSU_01240.
5,10-Methylenetetrahydrofolate <=> 5-Methyltetrahydrofolate. 5-Methyltetrahydrofolate + NAD+ <=> 5,10-Methylenetetrahydrofolate + NADH + H+ (R07168, EC 1.5.1.54). Catalysed by methylenetetrahydrofolate reductase (NADH): YSU_03010.
5-Hydroxyisourate <=> 5-Hydroxy-2-oxo-4-ureido-2,5-dihydro-1H-imidazole-5-carboxylate. 5-Hydroxyisourate + H2O <=> 5-Hydroxy-2-oxo-4-ureido-2,5-dihydro-1H-imidazole-5-carboxylate (R06601, EC 3.5.2.17). Catalysed by 5-hydroxyisourate hydrolase: YSU_05425.
L-Threonine <=> 2-Oxobutanoate. L-Threonine <=> 2-Oxobutanoate + Ammonia (R00996, EC 4.3.1.19). Catalysed by threonine dehydratase: YSU_04905.
S-Adenosyl-L-homocysteine <=> S-Ribosyl-L-homocysteine. S-Adenosyl-L-homocysteine + H2O <=> S-Ribosyl-L-homocysteine + Adenine (R00194, EC 3.2.2.9). Catalysed by adenosylhomocysteine/aminodeoxyfutalosine nucleosidase: YSU_08315.
S-Ribosyl-L-homocysteine <=> L-Homocysteine. S-Ribosyl-L-homocysteine <=> (S)-4,5-Dihydroxypentane-2,3-dione + L-Homocysteine (R01291, EC 4.4.1.21). Catalysed by S-ribosylhomocysteine lyase: YSU_03030.
7,8-Dihydroneopterin 3'-triphosphate <=> 6-Pyruvoyltetrahydropterin. 7,8-Dihydroneopterin 3'-triphosphate <=> 6-Pyruvoyltetrahydropterin + Triphosphate (R04286, EC 4.2.3.12). Catalysed by 6-pyruvoyltetrahydropterin/6-carboxytetrahydropterin synthase: YSU_08090.
6-Amino-6-deoxyfutalosine <=> Futalosine. 6-Amino-6-deoxyfutalosine + H2O <=> Futalosine + Ammonia (R10695, EC 3.5.4.40). Catalysed by aminodeoxyfutalosine deaminase: YSU_00335.
Ammonia <=> L-Glutamine. ATP + L-Glutamate + Ammonia <=> ADP + Orthophosphate + L-Glutamine (R00253, EC 6.3.1.2). Catalysed by glutamine synthetase: glnA (YSU_05505).
(2R)-3-Sulfolactate <=> 3-Sulfopyruvate. (2R)-3-Sulfolactate + NAD+ <=> 3-Sulfopyruvate + NADH + H+ (R07136, EC 1.1.1.37). Catalysed by malate dehydrogenase: YSU_06205.
D-Altronate <=> 2-Dehydro-3-deoxy-D-gluconate. D-Altronate <=> 2-Dehydro-3-deoxy-D-gluconate + H2O (R01540, EC 4.2.1.7). Catalysed by altronate dehydratase small subunit: YSU_06440; altronate dehydratase large subunit: YSU_06435.
L-Serine <=> Pyruvate. L-Serine <=> Pyruvate + Ammonia (R00220, EC 4.3.1.17, 4.3.1.19). Catalysed by L-serine dehydratase: YSU_00695; threonine dehydratase: YSU_04905.
8-Amino-7-(carboxyamino)nonanoate <=> Dethiobiotin. 8-Amino-7-(carboxyamino)nonanoate + ATP <=> Dethiobiotin + ADP + Orthophosphate (R12934, EC 6.3.3.3). Catalysed by dethiobiotin synthetase: YSU_07350.
UDP-2-acetamido-2-deoxy-alpha-D-ribo-hex-3-uluronate <=> UDP-2-acetamido-3-amino-2,3-dideoxy-alpha-D-glucuronate. UDP-2-acetamido-2-deoxy-alpha-D-ribo-hex-3-uluronate + L-Glutamate <=> UDP-2-acetamido-3-amino-2,3-dideoxy-alpha-D-glucuronate + 2-Oxoglutarate (R10141, EC 2.6.1.98). Catalysed by UDP-2-acetamido-2-deoxy-ribo-hexuluronate aminotransferase: YSU_06325.
UDP-2-acetamido-3-amino-2,3-dideoxy-alpha-D-glucuronate <=> UDP-2,3-diacetamido-2,3-dideoxy-alpha-D-glucuronate. Acetyl-CoA + UDP-2-acetamido-3-amino-2,3-dideoxy-alpha-D-glucuronate <=> CoA + UDP-2,3-diacetamido-2,3-dideoxy-alpha-D-glucuronate (R10100, EC 2.3.1.201). Catalysed by UDP-2-acetamido-3-amino-2,3-dideoxy-glucuronate N-acetyltransferase: YSU_03285.
GDP-4-dehydro-6-deoxy-D-mannose <=> GDP-4-amino-4,6-dideoxy-alpha-D-mannose. GDP-4-amino-4,6-dideoxy-alpha-D-mannose + 2-Oxoglutarate <=> GDP-4-dehydro-6-deoxy-D-mannose + L-Glutamate (R10460, EC 2.6.1.102). Catalysed by perosamine synthetase: YSU_02260.
1D-myo-Inositol 3-phosphate <=> myo-Inositol. 1D-myo-Inositol 3-phosphate + H2O <=> myo-Inositol + Orthophosphate (R01187, EC 3.1.3.25). Catalysed by myo-inositol-1(or 4)-monophosphatase: YSU_08255.
L-Arginine <=> Agmatine. L-Arginine <=> Agmatine + CO2 (R00566, EC 4.1.1.19). Catalysed by arginine decarboxylase: YSU_05240.
(S)-Malate <=> Pyruvate + CO2. (S)-Malate + NADP+ <=> Pyruvate + CO2 + NADPH + H+ (R00216, EC 1.1.1.40). Catalysed by malate dehydrogenase (oxaloacetate-decarboxylating)(NADP+): YSU_02450.
Sulfate <=> Adenylyl sulfate. ATP + Sulfate <=> Diphosphate + Adenylyl sulfate (R00529, EC 2.7.7.4). Catalysed by sulfate adenylyltransferase subunit 1: cysN (YSU_01735); sulfate adenylyltransferase subunit 2: YSU_01730; sulfate adenylyltransferase: YSU_00810.
Adenylyl sulfate <=> 3'-Phosphoadenylyl sulfate. ATP + Adenylyl sulfate <=> ADP + 3'-Phosphoadenylyl sulfate (R00509, EC 2.7.1.25). Catalysed by adenylylsulfate kinase: YSU_01745.
UDP-alpha-D-galactose <=> UDP-glucose. UDP-glucose <=> UDP-alpha-D-galactose (R00291, EC 5.1.3.2). Catalysed by UDP-glucose 4-epimerase: YSU_01785, YSU_03350.
1-Acyl-sn-glycerol 3-phosphate <=> Phosphatidate. Phosphatidate + CoA <=> 1-Acyl-sn-glycerol 3-phosphate + Acyl-CoA (R02241, EC 2.3.1.51). Catalysed by 1-acyl-sn-glycerol-3-phosphate acyltransferase: YSU_06270.
(S)-1-Pyrroline-5-carboxylate <=> L-Proline. L-Proline + NAD+ <=> (S)-1-Pyrroline-5-carboxylate + NADH + H+ (R01248, EC 1.5.1.2). Catalysed by pyrroline-5-carboxylate reductase: YSU_03640.
Prephenate <=> Phenylpyruvate. Prephenate <=> Phenylpyruvate + H2O + CO2 (R01373, EC 4.2.1.51). Catalysed by chorismate mutase / prephenate dehydratase: YSU_07310.
Phenylpyruvate <=> L-Phenylalanine. L-Phenylalanine + 2-Oxoglutarate <=> Phenylpyruvate + L-Glutamate (R00694, EC 2.6.1.1, 2.6.1.9). Catalysed by aspartate aminotransferase: YSU_05250; histidinol-phosphate aminotransferase: YSU_07305.
L-Ornithine <=> D-Ornithine (R00672, EC 5.1.1.10). Catalysed by amino-acid racemase: YSU_00415.
L-Arogenate <=> L-Phenylalanine. L-Arogenate <=> L-Phenylalanine + H2O + CO2 (R00691, EC 4.2.1.51). Catalysed by chorismate mutase / prephenate dehydratase: YSU_07310.
D-Glucose 1-phosphate <=> D-Glucose 6-phosphate (R08639, EC 5.4.2.2). Catalysed by phosphomannomutase / phosphoglucomutase: YSU_01865.
Ubiquinone + NADH + H+ => Ubiquinol + NAD+. Ubiquinone + NADH + H+ + 4 H+ <=> Ubiquinol + NAD+ + 4 H+ (R11945, EC 7.1.1.2). Catalysed by NADH-quinone oxidoreductase subunit A: YSU_00995; NADH-quinone oxidoreductase subunit B: YSU_01000; NADH-quinone oxidoreductase subunit C: YSU_01005; NADH-quinone oxidoreductase subunit D: YSU_01010; NADH-quinone oxidoreductase subunit E: YSU_01015; NADH-quinone oxidoreductase subunit F: YSU_01020; NADH-quinone oxidoreductase subunit G: YSU_01025; NADH-quinone oxidoreductase subunit H: YSU_01030; NADH-quinone oxidoreductase subunit I: YSU_01035; NADH-quinone oxidoreductase subunit J: YSU_01040; NADH-quinone oxidoreductase subunit K: YSU_01045; NADH-quinone oxidoreductase subunit L: YSU_01050; NADH-quinone oxidoreductase subunit M: YSU_01055; NADH-quinone oxidoreductase subunit N: YSU_01060.
D-Ribose 5-phosphate <=> 5-Phospho-alpha-D-ribose 1-diphosphate. ATP + D-Ribose 5-phosphate <=> AMP + 5-Phospho-alpha-D-ribose 1-diphosphate (R01049, EC 2.7.6.1). Catalysed by ribose-phosphate pyrophosphokinase: YSU_04280.
Malonyl-[acyl-carrier protein] + Hexadecanoyl-[acp] <=> 3-Oxostearoyl-[acp]. Hexadecanoyl-[acp] + Malonyl-[acyl-carrier protein] <=> 3-Oxostearoyl-[acp] + Acyl-carrier protein + CO2 (R07762, EC 2.3.1.179). Catalysed by 3-oxoacyl-[acyl-carrier-protein] synthase II: YSU_06675.
3-Oxostearoyl-[acp] <=> (3R)-3-Hydroxyoctadecanoyl-[acyl-carrier protein]. 3-Oxostearoyl-[acp] + NADPH + H+ <=> (3R)-3-Hydroxyoctadecanoyl-[acyl-carrier protein] + NADP+ (R07763, EC 1.1.1.100). Catalysed by 3-oxoacyl-[acyl-carrier protein] reductase: YSU_06695.
(3R)-3-Hydroxyoctadecanoyl-[acyl-carrier protein] <=> (2E)-Octadecenoyl-[acp]. (3R)-3-Hydroxyoctadecanoyl-[acyl-carrier protein] <=> (2E)-Octadecenoyl-[acp] + H2O (R07764, EC 2.3.1.-, 4.2.1.-). Catalysed by 3-hydroxyacyl-[acyl-carrier-protein] dehydratase: YSU_07585.
(2E)-Octadecenoyl-[acp] <=> Octadecanoyl-[acyl-carrier protein]. (2E)-Octadecenoyl-[acp] + NADH + H+ <=> Octadecanoyl-[acyl-carrier protein] + NAD+ (R07765, EC 1.3.1.9). Catalysed by enoyl-[acyl-carrier protein] reductase I: YSU_01905.
CoA <=> Acyl-carrier protein. CoA + Apo-[acyl-carrier protein] <=> Adenosine 3',5'-bisphosphate + Acyl-carrier protein (R01625, EC 2.7.8.7). Catalysed by holo-[acyl-carrier protein] synthase: YSU_01855.
Propanoyl-CoA <=> Propanoyl phosphate. Propanoyl-CoA + Orthophosphate <=> Propanoyl phosphate + CoA (R00921, EC 2.3.1.8). Catalysed by phosphate acetyltransferase: YSU_05555.
Fumarate <=> L-Aspartate. L-Aspartate <=> Fumarate + Ammonia (R00490, EC 4.3.1.1). Catalysed by aspartate ammonia-lyase: aspA (YSU_00425).
L-Glutamate <=> L-Glutamine. L-Glutamine + H2O <=> L-Glutamate + Ammonia (R00256, EC 3.5.1.2, 6.3.5.5). Catalysed by carbamoyl-phosphate synthase small subunit: YSU_01445; phosphoribosylformylglycinamidine synthase subunit PurQ / glutaminase: YSU_06280.
L-Glutamate <=> D-Glutamate (R00260, EC 5.1.1.3). Catalysed by glutamate racemase: YSU_00525.
2-Oxoglutarate <=> L-Glutamate. 2 L-Glutamate + NADP+ <=> L-Glutamine + 2-Oxoglutarate + NADPH + H+ (R00114, EC 1.4.1.13). Catalysed by glutamate synthase (NADPH) large chain: YSU_00065; glutamate synthase (NADPH) small chain: YSU_00070.
L-Glutamate <=> (S)-1-Pyrroline-5-carboxylate. (S)-1-Pyrroline-5-carboxylate + NAD+ + 2 H2O <=> L-Glutamate + NADH + H+ (R00707, EC 1.2.1.88). Catalysed by RHH-type transcriptional regulator, proline utilization regulon repressor / proline dehydrogenase / delta 1-pyrroline-5-carboxylate dehydrogenase: YSU_01400.
2-Hydroxy-3-oxopropanoate <=> 2-Dehydro-3-deoxy-D-glucarate. 2-Hydroxy-3-oxopropanoate + Pyruvate <=> 2-Dehydro-3-deoxy-D-glucarate (R03277, EC 4.1.2.20). Catalysed by 2-dehydro-3-deoxyglucarate aldolase: YSU_01775.
(4R)-4-Hydroxy-2-oxoglutarate <=> L-erythro-4-Hydroxyglutamate. L-erythro-4-Hydroxyglutamate + 2-Oxoglutarate <=> (4R)-4-Hydroxy-2-oxoglutarate + L-Glutamate (R05052, EC 2.6.1.1). Catalysed by aspartate aminotransferase: YSU_05250.
L-erythro-4-Hydroxyglutamate <=> L-1-Pyrroline-3-hydroxy-5-carboxylate. L-1-Pyrroline-3-hydroxy-5-carboxylate + NAD+ + 2 H2O <=> L-erythro-4-Hydroxyglutamate + NADH + H+ (R04444, EC 1.2.1.88). Catalysed by RHH-type transcriptional regulator, proline utilization regulon repressor / proline dehydrogenase / delta 1-pyrroline-5-carboxylate dehydrogenase: YSU_01400.
L-erythro-4-Hydroxyglutamate <=> L-1-Pyrroline-3-hydroxy-5-carboxylate. L-1-Pyrroline-3-hydroxy-5-carboxylate + NADP+ + 2 H2O <=> L-erythro-4-Hydroxyglutamate + NADPH + H+ (R04445, EC 1.2.1.88). Catalysed by RHH-type transcriptional regulator, proline utilization regulon repressor / proline dehydrogenase / delta 1-pyrroline-5-carboxylate dehydrogenase: YSU_01400.
L-erythro-4-Hydroxyglutamate <=> L-4-Hydroxyglutamate semialdehyde. L-erythro-4-Hydroxyglutamate + NADH + H+ <=> L-4-Hydroxyglutamate semialdehyde + NAD+ + H2O (R05051, EC 1.2.1.88). Catalysed by RHH-type transcriptional regulator, proline utilization regulon repressor / proline dehydrogenase / delta 1-pyrroline-5-carboxylate dehydrogenase: YSU_01400.
Glyoxylate <=> Glycolate. Glycolate + Acceptor <=> Glyoxylate + Reduced acceptor (R00476, EC 1.1.99.14). Catalysed by glycolate dehydrogenase FAD-linked subunit: YSU_02935; glycolate dehydrogenase iron-sulfur subunit: YSU_04120.
Glycolaldehyde <=> Glycolate. Glycolaldehyde + NAD+ + H2O <=> Glycolate + NADH + H+ (R01333, EC 1.2.1.21). Catalysed by lactaldehyde dehydrogenase / glycolaldehyde dehydrogenase: YSU_06405.
alpha-Aminopropiononitrile <=> Alanine. alpha-Aminopropiononitrile + 2 H2O <=> Alanine + Ammonia (R03542, EC 3.5.5.1). Catalysed by nitrilase: YSU_03745.
gamma-Amino-gamma-cyanobutanoate <=> Glutamate. gamma-Amino-gamma-cyanobutanoate + 2 H2O <=> Glutamate + Ammonia (R01887, EC 3.5.5.1). Catalysed by nitrilase: YSU_03745.
L-Aspartate <=> D-Aspartate (R00491, EC 5.1.1.13). Catalysed by aspartate racemase: YSU_00415.
Acetate <=> Acetyl adenylate. ATP + Acetate <=> Diphosphate + Acetyl adenylate (R00316, EC 6.2.1.1). Catalysed by acetyl-CoA synthetase: YSU_01240.
Acetyl adenylate <=> Acetyl-CoA. Acetyl adenylate + CoA <=> AMP + Acetyl-CoA (R00236, EC 6.2.1.1). Catalysed by acetyl-CoA synthetase: YSU_01240.
Methylglyoxal <=> Pyruvate. Methylglyoxal + NAD+ + H2O <=> Pyruvate + NADH + H+ (R00203, EC 1.2.1.22). Catalysed by lactaldehyde dehydrogenase / glycolaldehyde dehydrogenase: YSU_06405.
Pyruvate <=> (R)-Lactate. (R)-Lactate + Acceptor <=> Pyruvate + Reduced acceptor (R00297, EC 1.1.99.6). Catalysed by D-lactate dehydrogenase: YSU_00965.
Pyruvate <=> (S)-Lactate. (S)-Lactate + NAD+ <=> Pyruvate + NADH + H+ (R00703, EC 1.1.1.27). Catalysed by L-lactate dehydrogenase: YSU_03175.
Pyruvate <=> L-Cysteine. L-Cysteine + H2O <=> Hydrogen sulfide + Pyruvate + Ammonia (R00782, EC 4.4.1.13). Catalysed by cysteine-S-conjugate beta-lyase: YSU_01935.
L-Cystine <=> Thiocysteine. L-Cystine + H2O <=> Pyruvate + Ammonia + Thiocysteine (R02408, EC 4.4.1.13). Catalysed by cysteine-S-conjugate beta-lyase: YSU_01935.
L-Cysteate <=> 3-Sulfopyruvate. L-Cysteate + 2-Oxoglutarate <=> 3-Sulfopyruvate + L-Glutamate (R02433, EC 2.6.1.1). Catalysed by aspartate aminotransferase: YSU_05250.
D-Alanine <=> D-Alanyl-D-alanine. ATP + 2 D-Alanine <=> ADP + Orthophosphate + D-Alanyl-D-alanine (R01150, EC 6.3.2.4). Catalysed by D-alanine-D-alanine ligase: YSU_05065.
L-Cysteine <=> D-Cysteine (R00903, EC 5.1.1.10). Catalysed by amino-acid racemase: YSU_00415.
3-Sulfinylpyruvate <=> 3-Sulfino-L-alanine. 3-Sulfino-L-alanine + 2-Oxoglutarate <=> 3-Sulfinylpyruvate + L-Glutamate (R02619, EC 2.6.1.1). Catalysed by aspartate aminotransferase: YSU_05250.
L-Cysteine + [Enzyme]-cysteine <=> [Enzyme]-S-sulfanylcysteine. [Enzyme]-cysteine + L-Cysteine <=> [Enzyme]-S-sulfanylcysteine + L-Alanine (R07460, EC 2.8.1.7). Catalysed by cysteine desulfurase: YSU_07715.
Mercaptopyruvate <=> L-Cysteine. L-Cysteine + 2-Oxoglutarate <=> Mercaptopyruvate + Glutamate (R00896, EC 2.6.1.1). Catalysed by aspartate aminotransferase: YSU_05250.
Phosphoenolpyruvate <=> Pyruvate. Nucleoside triphosphate + Pyruvate <=> NDP + Phosphoenolpyruvate (R02320, EC 2.7.1.40). Catalysed by pyruvate kinase: YSU_06925.
D-Glutamate <=> D-Glutamine. D-Glutamine + H2O <=> D-Glutamate + Ammonia (R01579, EC 3.5.1.2). Catalysed by phosphoribosylformylglycinamidine synthase subunit PurQ / glutaminase: YSU_06280.
L-Glutamine <=> D-Glutamine (R00579, EC 5.1.1.10). Catalysed by amino-acid racemase: YSU_00415.
(3S)-Citramalyl-CoA <=> Itaconyl-CoA. (3S)-Citramalyl-CoA <=> Itaconyl-CoA + H2O (R02491, EC 4.2.1.56). Catalysed by itaconyl-CoA hydratase / mesaconyl-C4 CoA hydratase: YSU_06660.
(3S)-Citramalyl-CoA <=> (S)-2-Methylmalate. Succinyl-CoA + (S)-2-Methylmalate <=> Succinate + (3S)-Citramalyl-CoA (R03154, EC 2.8.3.22). Catalysed by itaconate CoA-transferase: YSU_06655.
(9Z,12Z,15Z)-Octadecatrienoic acid <=> Phosphatidylcholine. Phosphatidylcholine + H2O <=> 1-Acyl-sn-glycero-3-phosphocholine + (9Z,12Z,15Z)-Octadecatrienoic acid (R07859, EC 3.1.1.4). Catalysed by phospholipase A1/A2: YSU_02135.
(9Z,12Z,15Z)-Octadecatrienoic acid <=> Phosphatidylcholine. Phosphatidylcholine + H2O <=> 2-Acyl-sn-glycero-3-phosphocholine + (9Z,12Z,15Z)-Octadecatrienoic acid (R07860, EC 3.1.1.32). Catalysed by phospholipase A1/A2: YSU_02135.
Itaconate <=> Itaconyl-CoA. ATP + Itaconate + CoA <=> ADP + Orthophosphate + Itaconyl-CoA (R02404, EC 6.2.1.5). Catalysed by succinyl-CoA synthetase alpha subunit: YSU_06195; succinyl-CoA synthetase beta subunit: sucC.
Itaconate <=> Itaconyl-CoA. Succinyl-CoA + Itaconate <=> Succinate + Itaconyl-CoA (R02407, EC 2.8.3.-). Catalysed by itaconate CoA-transferase: YSU_06655.
GTP <=> Guanosine 3'-diphosphate 5'-triphosphate. ATP + GTP <=> AMP + Guanosine 3'-diphosphate 5'-triphosphate (R00429, EC 2.7.6.5). Catalysed by GTP diphosphokinase / guanosine-3',5'-bis(diphosphate) 3'-diphosphatase: YSU_06005.
Guanosine 3'-diphosphate 5'-triphosphate <=> Guanosine 3',5'-bis(diphosphate). Guanosine 3'-diphosphate 5'-triphosphate + H2O <=> Guanosine 3',5'-bis(diphosphate) + Orthophosphate (R03409, EC 3.6.1.11, 3.6.1.40). Catalysed by exopolyphosphatase / guanosine-5'-triphosphate,3'-diphosphate pyrophosphatase: YSU_02750, YSU_07115.
Guanosine 3',5'-bis(diphosphate) <=> GDP. Guanosine 3',5'-bis(diphosphate) + H2O <=> GDP + Diphosphate (R00336, EC 3.1.7.2). Catalysed by GTP diphosphokinase / guanosine-3',5'-bis(diphosphate) 3'-diphosphatase: YSU_06005.
GDP <=> GTP. GTP + Pyruvate <=> GDP + Phosphoenolpyruvate (R00430, EC 2.7.1.40). Catalysed by pyruvate kinase: YSU_06925.
3',5'-Cyclic GMP <=> GMP. 3',5'-Cyclic GMP + H2O <=> GMP (R01234, EC 3.1.4.17). Catalysed by 3',5'-cyclic-nucleotide phosphodiesterase: YSU_04490.
Guanine <=> GMP. GMP + Diphosphate <=> Guanine + 5-Phospho-alpha-D-ribose 1-diphosphate (R01229, EC 2.4.2.22). Catalysed by xanthine phosphoribosyltransferase: YSU_02040.
Xanthine <=> Xanthosine 5'-phosphate. Xanthosine 5'-phosphate + Diphosphate <=> Xanthine + 5-Phospho-alpha-D-ribose 1-diphosphate (R02142, EC 2.4.2.22). Catalysed by xanthine phosphoribosyltransferase: YSU_02040.
Xanthosine 5'-phosphate <=> Xanthosine. Xanthosine 5'-phosphate + H2O <=> Xanthosine + Orthophosphate (R02719, EC 3.1.3.5). Catalysed by 5'/3'-nucleotidase: YSU_07425.
dGTP <=> dGMP. dGTP + H2O <=> dGMP + Diphosphate (R01855, EC 3.6.1.-). Catalysed by XTP/dITP diphosphohydrolase: YSU_02020.
Deoxyguanosine <=> dGMP. dGMP + H2O <=> Deoxyguanosine + Orthophosphate (R01968, EC 3.1.3.5). Catalysed by 5'/3'-nucleotidase: YSU_07425.
Tetrahydrofolate <=> 10-Formyltetrahydrofolate. 10-Formyltetrahydrofolate + H2O <=> Formate + Tetrahydrofolate (R00944, EC 3.5.1.10). Catalysed by formyltetrahydrofolate deformylase: YSU_05095.
Folinic acid <=> 5,10-Methenyltetrahydrofolate. ATP + Folinic acid + H+ <=> ADP + Orthophosphate + 5,10-Methenyltetrahydrofolate (R02301, EC 6.3.3.2). Catalysed by 5-formyltetrahydrofolate cyclo-ligase: YSU_02960.
Tetrahydrofolate <=> 10-Formyltetrahydrofolate. L-Methionyl-tRNA + 10-Formyltetrahydrofolate <=> Tetrahydrofolate + N-Formylmethionyl-tRNA (R03940, EC 2.1.2.9). Catalysed by methionyl-tRNA formyltransferase: YSU_08410.
Tetrahydrofolate <=> 5,10-Methenyltetrahydrofolate. 5'-Phosphoribosylglycinamide + 5,10-Methenyltetrahydrofolate + H2O <=> 5'-Phosphoribosyl-N-formylglycinamide + Tetrahydrofolate (R04326, EC 2.1.2.2). Catalysed by phosphoribosylglycinamide formyltransferase 1: YSU_07930.
L-Methionine <=> Methanethiol. O-Acetyl-L-homoserine + Methanethiol <=> L-Methionine + Acetate (R00651, EC 2.5.1.49). Catalysed by O-acetylhomoserine (thiol)-lyase: YSU_08775.
Adenylyl sulfate <=> P1,P4-Bis(5'-adenosyl)tetraphosphate. Adenylyl sulfate + ATP <=> Sulfate + P1,P4-Bis(5'-adenosyl)tetraphosphate (R01618, EC 2.7.7.53). Catalysed by ATP adenylyltransferase: YSU_06355.
Adenosine <=> Adenine. Adenosine + Orthophosphate <=> Adenine + alpha-D-Ribose 1-phosphate (R01561, EC 2.4.2.1). Catalysed by purine-nucleoside/S-methyl-5'-thioadenosine phosphorylase / adenosine deaminase: YSU_02915.
AMP <=> Adenine. AMP + Diphosphate <=> Adenine + 5-Phospho-alpha-D-ribose 1-diphosphate (R00190, EC 2.4.2.7). Catalysed by adenine phosphoribosyltransferase: YSU_04235.
P1,P4-Bis(5'-adenosyl)tetraphosphate <=> ADP. ADP + ATP <=> Orthophosphate + P1,P4-Bis(5'-adenosyl)tetraphosphate (R00126, EC 2.7.7.53). Catalysed by ATP adenylyltransferase: YSU_06355.
3',5'-Cyclic AMP <=> AMP. 3',5'-Cyclic AMP + H2O <=> AMP (R00191, EC 3.1.4.17). Catalysed by 3',5'-cyclic-nucleotide phosphodiesterase: YSU_04490.
dATP <=> dADP. dATP + Pyruvate <=> dADP + Phosphoenolpyruvate (R01138, EC 2.7.1.40). Catalysed by pyruvate kinase: YSU_06925.
dADP <=> dAMP. ATP + dAMP <=> ADP + dADP (R01547, EC 2.7.4.3). Catalysed by adenylate kinase: YSU_05760.
dAMP <=> Deoxyadenosine. dAMP + H2O <=> Deoxyadenosine + Orthophosphate (R02088, EC 3.1.3.5). Catalysed by 5'/3'-nucleotidase: YSU_07425.
1-(5'-Phosphoribosyl)-5-amino-4-imidazolecarboxamide <=> 5-Amino-4-imidazolecarboxyamide. 1-(5'-Phosphoribosyl)-5-amino-4-imidazolecarboxamide + Diphosphate <=> 5-Amino-4-imidazolecarboxyamide + 5-Phospho-alpha-D-ribose 1-diphosphate (R04378, EC 2.4.2.7). Catalysed by adenine phosphoribosyltransferase: YSU_04235.
